A KEGG organism pathway
Organism: Actinobacillus delphinicola (Prokaryotes > Bacteria > other Gammaproteobacteria > Actinobacillus) (part 3 of 4)
Projected from a reference pathway through KEGG orthologs, so not all of it need apply to this organism.

[Reaction sequence 40 (genes listed for only part of it)]
3. D-glycero-alpha-D-manno-Heptose 1,7-bisphosphate <=> D-glycero-alpha-D-manno-Heptose 1-phosphate. D-glycero-alpha-D-manno-Heptose 1,7-bisphosphate + H2O <=> D-glycero-alpha-D-manno-Heptose 1-phosphate + Orthophosphate (R09771, EC 3.1.3.83). Catalysed by D-glycero-D-manno-heptose 1,7-bisphosphate phosphatase: gmhB.
4. D-glycero-alpha-D-manno-Heptose 1-phosphate <=> GDP-D-glycero-alpha-D-manno-heptose. Reaction R09772. No gene is listed for this step.

[Reaction sequence 41 (genes listed for only part of it)]
1. D-Fructose 6-phosphate <=> D-Mannose 6-phosphate. D-Mannose 6-phosphate <=> D-Fructose 6-phosphate (R00772, EC 5.3.1.8). Catalysed by mannose-6-phosphate isomerase: manA (NCTC12871_01381).
2. D-Mannose 6-phosphate <=> D-Mannose 1-phosphate (R01818, EC 5.4.2.8). Catalysed by phosphomannomutase: yhxB (NCTC12871_00134).
3. D-Mannose 1-phosphate <=> GDP-mannose. Reaction R00885. No gene is listed for this step.

[Further reactions]
* D-Erythrose 4-phosphate + Glycerone phosphate <=> Sedoheptulose 1,7-bisphosphate. Sedoheptulose 1,7-bisphosphate <=> Glycerone phosphate + D-Erythrose 4-phosphate (R01829, EC 4.1.2.13). Catalysed by fructose-bisphosphate aldolase, class II: fbaA.
* 5'-Methylthioadenosine <=> 5-Methylthio-D-ribose. 5'-Methylthioadenosine + H2O <=> Adenine + 5-Methylthio-D-ribose (R01401, EC 3.2.2.9). Catalysed by adenosylhomocysteine nucleosidase: mtnN (NCTC12871_00563).
* 5'-Methylthioadenosine <=> S-Methyl-5-thio-D-ribose 1-phosphate. 5'-Methylthioadenosine + Orthophosphate <=> Adenine + S-Methyl-5-thio-D-ribose 1-phosphate (R01402, EC 2.4.2.28). Catalysed by purine-nucleoside/S-methyl-5'-thioadenosine phosphorylase / adenosine deaminase: yfiH.
* Uroporphyrinogen III <=> Precorrin 2. 2 S-Adenosyl-L-methionine + Uroporphyrinogen III <=> 2 S-Adenosyl-L-homocysteine + Precorrin 2 (R03194, EC 2.1.1.107). Catalysed by uroporphyrin-III C-methyltransferase: hemX (NCTC12871_00936).
* 1-(5'-Phosphoribosyl)-5-amino-4-(N-succinocarboxamide)-imidazole <=> 1-(5'-Phosphoribosyl)-5-amino-4-imidazolecarboxamide. 1-(5'-Phosphoribosyl)-5-amino-4-(N-succinocarboxamide)-imidazole <=> Fumarate + 1-(5'-Phosphoribosyl)-5-amino-4-imidazolecarboxamide (R04559, EC 4.3.2.2). Catalysed by adenylosuccinate lyase: purB.
* Pyruvate <=> (S)-2-Acetolactate. (S)-2-Acetolactate + CO2 <=> 2 Pyruvate (R00226, EC 2.2.1.6). Catalysed by acetolactate synthase I/II/III large subunit: budB (NCTC12871_01445).
* 2-Oxobutanoate <=> (S)-2-Aceto-2-hydroxybutanoate. Pyruvate + 2-Oxobutanoate <=> (S)-2-Aceto-2-hydroxybutanoate + CO2 (R08648, EC 2.2.1.6). Catalysed by acetolactate synthase I/II/III large subunit: budB.
* Hydroxypyruvate <=> D-Glycerate. D-Glycerate + NAD+ <=> Hydroxypyruvate + NADH + H+ (R01388, EC 1.1.1.29). Catalysed by glycerate dehydrogenase: NCTC12871_00038.
* D-Glycerate <=> 2-Phospho-D-glycerate. D-Glycerate + ATP <=> 2-Phospho-D-glycerate + ADP (R08572, EC 2.7.1.165). Catalysed by glycerate 2-kinase: grk (NCTC12871_01432).
* 2-Phosphoglycolate <=> Glycolate. 2-Phosphoglycolate + H2O <=> Glycolate + Orthophosphate (R01334, EC 3.1.3.18). Catalysed by phosphoglycolate phosphatase: gph (NCTC12871_01197).
* Glycine <=> Ammonia. Glycine + Tetrahydrofolate + NAD+ <=> 5,10-Methylenetetrahydrofolate + Ammonia + CO2 + NADH + H+ (R01221, EC 1.4.1.27). Catalysed by dihydrolipoyl dehydrogenase: lpdA.
* Uridine <=> alpha-D-Ribose 1-phosphate. Uridine + Orthophosphate <=> Uracil + alpha-D-Ribose 1-phosphate (R01876, EC 2.4.2.3). Catalysed by uridine phosphorylase: udp (NCTC12871_00948).
* Adenylyl-[sulfur-carrier protein] <=> Thiocarboxy-[sulfur-carrier protein]. [Enzyme]-S-sulfanylcysteine + Adenylyl-[sulfur-carrier protein] + Reduced acceptor <=> AMP + Thiocarboxy-[sulfur-carrier protein] + [Enzyme]-cysteine + Acceptor (R07461, EC 2.8.1.4). Catalysed by tRNA uracil 4-sulfurtransferase: thiI (NCTC12871_01664).
* 2-Methoxy-6-all-trans-polyprenyl-1,4-benzoquinol <=> 5-Methoxy-2-methyl-3-(all-trans-polyprenyl)benzene-1,4-diol. S-Adenosyl-L-methionine + 2-Methoxy-6-all-trans-polyprenyl-1,4-benzoquinol <=> S-Adenosyl-L-homocysteine + 5-Methoxy-2-methyl-3-(all-trans-polyprenyl)benzene-1,4-diol (R09737, EC 2.1.1.201). Catalysed by demethylmenaquinone methyltransferase / 2-methoxy-6-polyprenyl-1,4-benzoquinol methylase: ubiE.
* Coproporphyrin III <=> Fe-coproporphyrin III. Fe-coproporphyrin III + 2 H+ <=> Coproporphyrin III + Fe2+ (R11329, EC 4.99.1.9). Catalysed by protoporphyrin/coproporphyrin ferrochelatase: hemH.
* Nicotinate D-ribonucleotide <=> Deamino-NAD+. ATP + Nicotinate D-ribonucleotide <=> Diphosphate + Deamino-NAD+ (R03005, EC 2.7.7.1). Catalysed by HTH-type transcriptional regulator, transcriptional repressor of NAD biosynthesis genes: nadR (NCTC12871_00476).
* Oxaloacetate <=> L-Aspartate. L-Aspartate + 2-Oxoglutarate <=> Oxaloacetate + L-Glutamate (R00355, EC 2.6.1.1). Catalysed by aspartate aminotransferase: aspC (NCTC12871_01596).
* Pyruvate <=> L-Alanine. L-Alanine + 2-Oxoglutarate <=> Pyruvate + L-Glutamate (R00258, EC 2.6.1.2). Catalysed by alanine-synthesizing transaminase: NCTC12871_01276.
* Anthraniloyl-CoA <=> 2-Methylquinolin-4-ol. Anthraniloyl-CoA + 2 Malonyl-CoA <=> 2-Methylquinolin-4-ol + 3 CO2 + 3 CoA (R12049, EC 2.3.1.-). Catalysed by acyl carrier protein: acpP (NCTC12871_00258), NCTC12871_01527, acpM (NCTC12871_01528).
* 2-Dehydropantoate <=> (R)-Pantoate. (R)-Pantoate + NADP+ <=> 2-Dehydropantoate + NADPH + H+ (R02472, EC 1.1.1.169). Catalysed by 2-dehydropantoate 2-reductase: panE (NCTC12871_00886).
* Nitric oxide <=> Nitrous oxide. 2 Nitric oxide + 2 Ferrocytochrome c + 2 H+ <=> Nitrous oxide + 2 Ferricytochrome c + H2O (R00294, EC 1.7.2.5). Catalysed by nitric oxide reductase subunit B: norB (NCTC12871_00898).
* D-Glucose 1-phosphate <=> UDP-glucose. UTP + D-Glucose 1-phosphate <=> Diphosphate + UDP-glucose (R00289, EC 2.7.7.9). Catalysed by UTP--glucose-1-phosphate uridylyltransferase: galU (NCTC12871_00537).
* 2-Oxo-3-hydroxy-4-phosphobutanoate <=> O-Phospho-4-hydroxy-L-threonine. O-Phospho-4-hydroxy-L-threonine + 2-Oxoglutarate <=> 2-Oxo-3-hydroxy-4-phosphobutanoate + L-Glutamate (R05085, EC 2.6.1.52). Catalysed by phosphoserine aminotransferase: serC (NCTC12871_00529).
* L-Lysine <=> Cadaverine. L-Lysine <=> Cadaverine + CO2 (R00462, EC 4.1.1.18). Catalysed by lysine decarboxylase: cadA (NCTC12871_01111).
* Thiamin monophosphate <=> Thiamine. Thiamin monophosphate + H2O <=> Thiamine + Orthophosphate (R02135, EC 3.1.3.100). Catalysed by ribosome biogenesis GTPase / thiamine phosphate phosphatase: rsgA (NCTC12871_00329).
* UDP-N-acetyl-alpha-D-glucosamine <=> UDP-2-acetamido-4-dehydro-2,6-dideoxyglucose. UDP-N-acetyl-alpha-D-glucosamine <=> UDP-2-acetamido-4-dehydro-2,6-dideoxyglucose + H2O (R10266, EC 4.2.1.135). Catalysed by UDP-N-acetylglucosamine 4,6-dehydratase: capD (NCTC12871_01325).
* S-Adenosyl-L-homocysteine <=> S-Ribosyl-L-homocysteine. S-Adenosyl-L-homocysteine + H2O <=> S-Ribosyl-L-homocysteine + Adenine (R00194, EC 3.2.2.9). Catalysed by adenosylhomocysteine nucleosidase: mtnN.
* 7,8-Dihydroneopterin 3'-triphosphate <=> 6-Pyruvoyltetrahydropterin. 7,8-Dihydroneopterin 3'-triphosphate <=> 6-Pyruvoyltetrahydropterin + Triphosphate (R04286, EC 4.2.3.12). Catalysed by 6-pyruvoyltetrahydropterin/6-carboxytetrahydropterin synthase: queD.
* N-Acetyl-D-mannosamine 6-phosphate <=> N-Acetylneuraminate 9-phosphate. N-Acetylneuraminate 9-phosphate + Orthophosphate <=> N-Acetyl-D-mannosamine 6-phosphate + Phosphoenolpyruvate + H2O (R04435, EC 2.5.1.56). Catalysed by N-acetylneuraminate synthase: spsE.
* Ammonia <=> L-Glutamine. ATP + L-Glutamate + Ammonia <=> ADP + Orthophosphate + L-Glutamine (R00253, EC 6.3.1.2). Catalysed by glutamine synthetase: glnA (NCTC12871_01544).
* (2R)-3-Sulfolactate <=> 3-Sulfopyruvate. (2R)-3-Sulfolactate + NAD+ <=> 3-Sulfopyruvate + NADH + H+ (R07136, EC 1.1.1.37). Catalysed by malate dehydrogenase: mdh.
* L-Tyrosine <=> 3-(4-Hydroxyphenyl)pyruvate. L-Tyrosine + 2-Oxoglutarate <=> 3-(4-Hydroxyphenyl)pyruvate + L-Glutamate (R00734, EC 2.6.1.1). Catalysed by aspartate aminotransferase: aspC.
* L-Aspartate <=> beta-Alanine. L-Aspartate <=> beta-Alanine + CO2 (R00489, EC 4.1.1.15). Catalysed by glutamate decarboxylase: gadB (NCTC12871_01057).
* Ascorbate <=> L-Ascorbate 6-phosphate. Protein N(pi)-phospho-L-histidine + Ascorbate <=> Protein histidine + L-Ascorbate 6-phosphate (R07671, EC 2.7.1.194). Catalysed by ascorbate PTS system EIIA or EIIAB component: ulaC (NCTC12871_01559); ascorbate PTS system EIIB component: sgaB (NCTC12871_01557); ascorbate PTS system EIIC component: ulaA (NCTC12871_01558).
* L-Serine <=> Pyruvate. L-Serine <=> Pyruvate + Ammonia (R00220, EC 4.3.1.17). Catalysed by L-serine dehydratase: sdaA (NCTC12871_01011).
* dTDP-glucose <=> dTDP-4-oxo-6-deoxy-D-glucose. dTDP-glucose <=> dTDP-4-oxo-6-deoxy-D-glucose + H2O (R06513, EC 4.2.1.46). Catalysed by dTDP-glucose 4,6-dehydratase: rfbB1 (NCTC12871_01327).
* L-Glutamate + L-Cysteine <=> gamma-L-Glutamyl-L-cysteine. ATP + L-Glutamate + L-Cysteine <=> ADP + Orthophosphate + gamma-L-Glutamyl-L-cysteine (R00894, EC 6.3.2.2). Catalysed by glutamate---cysteine ligase / glutathione synthase: gshAB (NCTC12871_00681).
* 1D-myo-Inositol 3-phosphate <=> myo-Inositol. 1D-myo-Inositol 3-phosphate + H2O <=> myo-Inositol + Orthophosphate (R01187, EC 3.1.3.25). Catalysed by myo-inositol-1(or 4)-monophosphatase: suhB (NCTC12871_00494).
* gamma-L-Glutamylputrescine <=> gamma-Glutamyl-gamma-aminobutyraldehyde. gamma-L-Glutamylputrescine + H2O + Oxygen <=> gamma-Glutamyl-gamma-aminobutyraldehyde + Ammonia + Hydrogen peroxide (R07415, EC 1.4.3.-). Catalysed by gamma-glutamylputrescine oxidase: puuB (NCTC12871_01050).
* (S)-Malate <=> Pyruvate + CO2. (S)-Malate + NADP+ <=> Pyruvate + CO2 + NADPH + H+ (R00216, EC 1.1.1.40). Catalysed by malate dehydrogenase (oxaloacetate-decarboxylating)(NADP+): maeB (NCTC12871_00417).
* Sulfite <=> Hydrogen sulfide. Hydrogen sulfide + 3 NADP+ + 3 H2O <=> Sulfite + 3 NADPH + 3 H+ (R00858, EC 1.8.1.2). Catalysed by sulfite reductase (NADPH) flavoprotein alpha-component: cysJ (NCTC12871_00540).
* Dihydrolipoylprotein <=> Lipoylprotein. Dihydrolipoylprotein + NAD+ <=> Lipoylprotein + NADH + H+ (R03815, EC 1.8.1.4). Catalysed by dihydrolipoyl dehydrogenase: lpdA.
* UDP-alpha-D-galactose <=> UDP-glucose. UDP-glucose <=> UDP-alpha-D-galactose (R00291, EC 5.1.3.2). Catalysed by UDP-glucose 4-epimerase: galE (NCTC12871_01623).
* sn-Glycerol 3-phosphate <=> 1-Acyl-sn-glycerol 3-phosphate. sn-Glycerol 3-phosphate + Acyl-CoA <=> 1-Acyl-sn-glycerol 3-phosphate + CoA (R00851, EC 2.3.1.15). Catalysed by glycerol-3-phosphate O-acyltransferase: plsB (NCTC12871_01100).
* 1-Acyl-sn-glycerol 3-phosphate <=> Phosphatidate. Phosphatidate + CoA <=> 1-Acyl-sn-glycerol 3-phosphate + Acyl-CoA (R02241, EC 2.3.1.51). Catalysed by 1-acyl-sn-glycerol-3-phosphate acyltransferase: plsC (NCTC12871_00177).
* 1,6-Anhydro-N-acetyl-beta-muramate <=> N-Acetylmuramic acid 6-phosphate. ATP + 1,6-Anhydro-N-acetyl-beta-muramate + H2O <=> ADP + N-Acetylmuramic acid 6-phosphate (R12755, EC 2.7.1.170). Catalysed by anhydro-N-acetylmuramic acid kinase: anmK (NCTC12871_00808).
* 3-Phosphonooxypyruvate <=> O-Phospho-L-serine. O-Phospho-L-serine + 2-Oxoglutarate <=> 3-Phosphonooxypyruvate + L-Glutamate (R04173, EC 2.6.1.52). Catalysed by phosphoserine aminotransferase: serC.
* Phenylpyruvate <=> L-Phenylalanine. L-Phenylalanine + 2-Oxoglutarate <=> Phenylpyruvate + L-Glutamate (R00694, EC 2.6.1.1). Catalysed by aspartate aminotransferase: aspC.
* L-Glutamate <=> 4-Aminobutanoate. L-Glutamate <=> 4-Aminobutanoate + CO2 (R00261, EC 4.1.1.15). Catalysed by glutamate decarboxylase: gadB.
* N-Acetyl-D-glucosamine <=> N-Acetyl-D-glucosamine 6-phosphate. ATP + N-Acetyl-D-glucosamine <=> ADP + N-Acetyl-D-glucosamine 6-phosphate (R01201, EC 2.7.1.59). Catalysed by N-acetylglucosamine kinase: nagK (NCTC12871_01403).
* L-Ornithine <=> Putrescine. L-Ornithine <=> Putrescine + CO2 (R00670, EC 4.1.1.17). Catalysed by ornithine decarboxylase: speC (NCTC12871_00343).
* gamma-L-Glutamyl-L-cysteine <=> Glutathione. ATP + gamma-L-Glutamyl-L-cysteine + Glycine <=> ADP + Orthophosphate + Glutathione (R00497, EC 6.3.2.3). Catalysed by glutamate---cysteine ligase / glutathione synthase: gshAB.
* Hexadecanoic acid <=> Palmitoyl-CoA. ATP + Hexadecanoic acid + CoA <=> AMP + Palmitoyl-CoA + Diphosphate (R01280, EC 6.2.1.3). Catalysed by long-chain-fatty-acid---CoA ligase: fAA1 (NCTC12871_00524), lcfA (NCTC12871_01504).
* D-Ribose 5-phosphate <=> 5-Phospho-alpha-D-ribose 1-diphosphate. ATP + D-Ribose 5-phosphate <=> AMP + 5-Phospho-alpha-D-ribose 1-diphosphate (R01049, EC 2.7.6.1). Catalysed by ribose-phosphate pyrophosphokinase: prsA (NCTC12871_00229).
* 2-Oxoadipate <=> Glutaryl-CoA. 2-Oxoadipate + CoA + NAD+ <=> Glutaryl-CoA + CO2 + NADH + H+ (R01933, EC 1.2.1.-). Catalysed by dihydrolipoyl dehydrogenase: lpdA; 2-oxoglutarate dehydrogenase E2 component (dihydrolipoamide succinyltransferase): sucB.
* Malonyl-[acyl-carrier protein] + Hexadecanoyl-[acp] <=> 3-Oxostearoyl-[acp]. Hexadecanoyl-[acp] + Malonyl-[acyl-carrier protein] <=> 3-Oxostearoyl-[acp] + Acyl-carrier protein + CO2 (R07762, EC 2.3.1.179, 2.3.1.41). Catalysed by 3-oxoacyl-[acyl-carrier-protein] synthase I: fabB, fabF_1; 3-oxoacyl-[acyl-carrier-protein] synthase II: fabF_2.
* 3-Oxostearoyl-[acp] <=> (3R)-3-Hydroxyoctadecanoyl-[acyl-carrier protein]. 3-Oxostearoyl-[acp] + NADPH + H+ <=> (3R)-3-Hydroxyoctadecanoyl-[acyl-carrier protein] + NADP+ (R07763, EC 1.1.1.100). Catalysed by 3-oxoacyl-[acyl-carrier protein] reductase: fabG_1, fabG_2.
* (3R)-3-Hydroxyoctadecanoyl-[acyl-carrier protein] <=> (2E)-Octadecenoyl-[acp]. (3R)-3-Hydroxyoctadecanoyl-[acyl-carrier protein] <=> (2E)-Octadecenoyl-[acp] + H2O (R07764, EC 2.3.1.-, 4.2.1.-). Catalysed by 3-hydroxyacyl-[acyl-carrier-protein] dehydratase: fabZ.
* (2E)-Octadecenoyl-[acp] <=> Octadecanoyl-[acyl-carrier protein]. (2E)-Octadecenoyl-[acp] + NADH + H+ <=> Octadecanoyl-[acyl-carrier protein] + NAD+ (R07765, EC 1.3.1.9). Catalysed by enoyl-[acyl-carrier protein] reductase I: fabI.
* Retinol <=> Retinal. Retinol + NAD+ <=> Retinal + NADH + H+ (R02124, EC 1.1.1.1). Catalysed by S-(hydroxymethyl)glutathione dehydrogenase / alcohol dehydrogenase: adh1 (NCTC12871_00440).
* CoA <=> Acyl-carrier protein. CoA + Apo-[acyl-carrier protein] <=> Adenosine 3',5'-bisphosphate + Acyl-carrier protein (R01625, EC 2.7.8.-). Catalysed by 4'-phosphopantetheinyl transferase: psf-1 (NCTC12871_00293).
* Pantetheine 4'-phosphate <=> Dephospho-CoA. Dephospho-CoA + H2O <=> Pantetheine 4'-phosphate + AMP (R03036, EC 3.6.1.9). Catalysed by nucleoside triphosphate diphosphatase: mazG (NCTC12871_00084).
* Propanoyl-CoA <=> Propanoyl phosphate. Propanoyl-CoA + Orthophosphate <=> Propanoyl phosphate + CoA (R00921, EC 2.3.1.8). Catalysed by phosphate acetyltransferase: pta.
* Fumarate <=> L-Aspartate. L-Aspartate <=> Fumarate + Ammonia (R00490, EC 4.3.1.1). Catalysed by aspartate ammonia-lyase: aspA (NCTC12871_01369).
* L-Glutamate <=> L-Glutamine. L-Glutamine + H2O <=> L-Glutamate + Ammonia (R00256, EC 3.5.1.2). Catalysed by glutaminase: glsA1 (NCTC12871_01056).
* L-Glutamate <=> D-Glutamate (R00260, EC 5.1.1.3). Catalysed by glutamate racemase: murI (NCTC12871_01117).
* (4R)-4-Hydroxy-2-oxoglutarate <=> L-erythro-4-Hydroxyglutamate. L-erythro-4-Hydroxyglutamate + 2-Oxoglutarate <=> (4R)-4-Hydroxy-2-oxoglutarate + L-Glutamate (R05052, EC 2.6.1.1). Catalysed by aspartate aminotransferase: aspC.
* Pyridoxine <=> Pyridoxine phosphate. ATP + Pyridoxine <=> ADP + Pyridoxine phosphate (R01909, EC 2.7.1.35). Catalysed by pyridoxine kinase: pdxY (NCTC12871_00557).
* Pyridoxine <=> Pyridoxine phosphate. Pyridoxine + Orthophosphate <=> Pyridoxine phosphate + H2O (R01911, EC 3.1.3.74). Catalysed by sugar-phosphatase / pyridoxal phosphatase: cof (NCTC12871_00756).
* Pyruvate <=> (S)-Lactate. (S)-Lactate + 2 Ferricytochrome c <=> Pyruvate + 2 Ferrocytochrome c + 2 H+ (R00196, EC 1.1.2.3). Catalysed by L-lactate dehydrogenase (cytochrome): lldD (NCTC12871_01605).
* Acetyl phosphate <=> Acetate. Acetyl phosphate + H2O <=> Acetate + Orthophosphate (R00317, EC 3.6.1.7). Catalysed by acylphosphatase: acyP (NCTC12871_01486).
* Pyruvate <=> Acetyl-CoA. Pyruvate + CoA + NAD+ <=> Acetyl-CoA + CO2 + NADH + H+ (R00209, EC 1.2.1.104). Catalysed by pyruvate dehydrogenase E1 component: aceE (NCTC12871_01600); dihydrolipoyl dehydrogenase: lpdA; pyruvate dehydrogenase E2 component (dihydrolipoyllysine-residue acetyltransferase): aceF (NCTC12871_01599).
* Pyruvate <=> Acetyl-CoA. Acetyl-CoA + Formate <=> CoA + Pyruvate (R00212, EC 2.3.1.54). Catalysed by formate C-acetyltransferase: pflB (NCTC12871_00370).
* Pyruvate <=> (R)-Lactate. (R)-Lactate + NAD+ <=> Pyruvate + NADH + H+ (R00704, EC 1.1.1.28). Catalysed by D-lactate dehydrogenase (quinone): dld (NCTC12871_00784).
* L-Cysteate <=> 3-Sulfopyruvate. L-Cysteate + 2-Oxoglutarate <=> 3-Sulfopyruvate + L-Glutamate (R02433, EC 2.6.1.1). Catalysed by aspartate aminotransferase: aspC.
* D-Alanine <=> D-Alanyl-D-alanine. ATP + 2 D-Alanine <=> ADP + Orthophosphate + D-Alanyl-D-alanine (R01150, EC 6.3.2.4). Catalysed by D-alanine-D-alanine ligase: ddl (NCTC12871_01076).
* Pyruvate <=> Acetate. Pyruvate + Ubiquinone + H2O <=> Acetate + Ubiquinol + CO2 (R03145, EC 1.2.5.1). Catalysed by pyruvate dehydrogenase (quinone): ilvG (NCTC12871_00878).
* 3-Sulfinylpyruvate <=> 3-Sulfino-L-alanine. 3-Sulfino-L-alanine + 2-Oxoglutarate <=> 3-Sulfinylpyruvate + L-Glutamate (R02619, EC 2.6.1.1). Catalysed by aspartate aminotransferase: aspC.
* L-Cysteine + [Enzyme]-cysteine <=> [Enzyme]-S-sulfanylcysteine. [Enzyme]-cysteine + L-Cysteine <=> [Enzyme]-S-sulfanylcysteine + L-Alanine (R07460, EC 2.8.1.7). Catalysed by cysteine desulfurase: iscS (NCTC12871_00687).
* 3-Sulfino-L-alanine <=> Hypotaurine. 3-Sulfino-L-alanine <=> Hypotaurine + CO2 (R02466, EC 4.1.1.15). Catalysed by glutamate decarboxylase: gadB.
* Taurine <=> L-Cysteate. L-Cysteate <=> Taurine + CO2 (R01682, EC 4.1.1.15). Catalysed by glutamate decarboxylase: gadB.
* Pyruvate <=> (R)-Lactate. (R)-Lactate + Quinone <=> Pyruvate + Hydroquinone (R11591, EC 1.1.5.12). Catalysed by D-lactate dehydrogenase (quinone): dld.
* Mercaptopyruvate <=> L-Cysteine. L-Cysteine + 2-Oxoglutarate <=> Mercaptopyruvate + Glutamate (R00896, EC 2.6.1.1). Catalysed by aspartate aminotransferase: aspC.
* Methylglyoxal <=> Hydroxyacetone. Methylglyoxal + NADPH + H+ <=> Hydroxyacetone + NADP+ (R02528, EC 1.1.1.-). Catalysed by NADP-dependent alcohol dehydrogenase: yqhD (NCTC12871_00295).
* Phosphoenolpyruvate <=> Pyruvate. Nucleoside triphosphate + Pyruvate <=> NDP + Phosphoenolpyruvate (R02320, EC 2.7.1.40). Catalysed by pyruvate kinase: pykA.
* Glyoxylate <=> Glycolate. Glycolate + NAD+ <=> Glyoxylate + NADH + H+ (R00717, EC 1.1.1.29). Catalysed by glycerate dehydrogenase: NCTC12871_00038.
* 2-Oxoglutarate <=> Succinyl-CoA. 2-Oxoglutarate + CoA + NAD+ <=> Succinyl-CoA + CO2 + NADH + H+ (R08549, EC 1.2.1.105). Catalysed by 2-oxoglutarate dehydrogenase E1 component: sucA; dihydrolipoyl dehydrogenase: lpdA; 2-oxoglutarate dehydrogenase E2 component (dihydrolipoamide succinyltransferase): sucB.
* D-Glutamate <=> D-Glutamine. D-Glutamine + H2O <=> D-Glutamate + Ammonia (R01579, EC 3.5.1.2). Catalysed by glutaminase: glsA1.
* (9Z,12Z,15Z)-Octadecatrienoic acid <=> Phosphatidylcholine. Phosphatidylcholine + H2O <=> 1-Acyl-sn-glycero-3-phosphocholine + (9Z,12Z,15Z)-Octadecatrienoic acid (R07859, EC 3.1.1.4). Catalysed by phospholipase A1/A2: pldA (NCTC12871_01679).
* (9Z,12Z,15Z)-Octadecatrienoic acid <=> Phosphatidylcholine. Phosphatidylcholine + H2O <=> 2-Acyl-sn-glycero-3-phosphocholine + (9Z,12Z,15Z)-Octadecatrienoic acid (R07860, EC 3.1.1.32). Catalysed by phospholipase A1/A2: pldA.
* L-Phenylalanine <=> 2-Phenylacetamide. L-Phenylalanine + Oxygen <=> 2-Phenylacetamide + CO2 (R00698, EC 1.11.1.21). Catalysed by catalase-peroxidase: katG (NCTC12871_00622).
* 4-Coumaryl alcohol <=> p-Hydroxyphenyl lignin (R04007, EC 1.11.1.21). Catalysed by catalase-peroxidase: katG.
* Coniferyl alcohol <=> Guaiacyl lignin (R02596, EC 1.11.1.21). Catalysed by catalase-peroxidase: katG.
* Sinapyl alcohol <=> Syringyl lignin (R03919, EC 1.11.1.21). Catalysed by catalase-peroxidase: katG.
* GTP <=> GMP. GTP + H2O <=> GMP + Diphosphate (R00426, EC 3.6.1.9). Catalysed by nucleoside triphosphate diphosphatase: mazG.
* GTP <=> Guanosine 3'-diphosphate 5'-triphosphate. ATP + GTP <=> AMP + Guanosine 3'-diphosphate 5'-triphosphate (R00429, EC 2.7.6.5). Catalysed by GTP pyrophosphokinase: relA (NCTC12871_00575); GTP diphosphokinase / guanosine-3',5'-bis(diphosphate) 3'-diphosphatase: spoT (NCTC12871_01115).
* Guanosine 3',5'-bis(diphosphate) <=> GDP. Guanosine 3',5'-bis(diphosphate) + H2O <=> GDP + Diphosphate (R00336, EC 3.1.7.2). Catalysed by GTP diphosphokinase / guanosine-3',5'-bis(diphosphate) 3'-diphosphatase: spoT.
* GDP <=> GTP. GTP + Pyruvate <=> GDP + Phosphoenolpyruvate (R00430, EC 2.7.1.40). Catalysed by pyruvate kinase: pykA.
* GTP <=> 3',5'-Cyclic GMP. GTP <=> 3',5'-Cyclic GMP + Diphosphate (R00434, EC 4.6.1.1). Catalysed by adenylate cyclase, class 1: cyaA (NCTC12871_00718).
* Guanine <=> GMP. GMP + Diphosphate <=> Guanine + 5-Phospho-alpha-D-ribose 1-diphosphate (R01229, EC 2.4.2.22, 2.4.2.8). Catalysed by hypoxanthine phosphoribosyltransferase: hpt (NCTC12871_01200); xanthine phosphoribosyltransferase: gpt (NCTC12871_00033).
* Xanthine <=> Xanthosine 5'-phosphate. Xanthosine 5'-phosphate + Diphosphate <=> Xanthine + 5-Phospho-alpha-D-ribose 1-diphosphate (R02142, EC 2.4.2.22, 2.4.2.8). Catalysed by hypoxanthine phosphoribosyltransferase: hpt; xanthine phosphoribosyltransferase: gpt.
* Xanthosine 5'-phosphate <=> Xanthosine. Xanthosine 5'-phosphate + H2O <=> Xanthosine + Orthophosphate (R02719, EC 3.1.3.5). Catalysed by 5'/3'-nucleotidase: surE; 5'-nucleotidase / UDP-sugar diphosphatase: ushA_1, ushA_2.
* Xanthosine <=> Xanthine. Xanthosine + Orthophosphate <=> Xanthine + alpha-D-Ribose 1-phosphate (R02297, EC 2.4.2.1). Catalysed by purine-nucleoside phosphorylase: deoD.
* dGTP <=> dGMP. dGTP + H2O <=> dGMP + Diphosphate (R01855, EC 3.6.1.-). Catalysed by XTP/dITP diphosphohydrolase: NCTC12871_00386.
* dGTP <=> Deoxyguanosine. dGTP + H2O <=> Deoxyguanosine + Triphosphate (R01856, EC 3.1.5.1). Catalysed by dGTPase: dgt (NCTC12871_00909).
* Deoxyguanosine <=> dGMP. dGMP + H2O <=> Deoxyguanosine + Orthophosphate (R01968, EC 3.1.3.5). Catalysed by 5'/3'-nucleotidase: surE; 5'-nucleotidase / UDP-sugar diphosphatase: ushA_1, ushA_2.
* Deoxyguanosine <=> Guanine. Deoxyguanosine + Orthophosphate <=> Guanine + 2-Deoxy-D-ribose 1-phosphate (R01969, EC 2.4.2.1). Catalysed by purine-nucleoside phosphorylase: deoD.
* GTP <=> dGTP. GTP + Formate <=> dGTP + CO2 + H2O (R11633, EC 1.1.98.6). Catalysed by ribonucleoside-triphosphate reductase (formate): nrdD (NCTC12871_01268).
* Dihydrofolate <=> Folate. Dihydrofolate + NAD+ <=> Folate + NADH + H+ (R02235, EC 1.5.1.3). Catalysed by dihydrofolate reductase: folA.
* Folate <=> Tetrahydrofolate. Tetrahydrofolate + 2 NAD+ <=> Folate + 2 NADH + 2 H+ (R00937, EC 1.5.1.3). Catalysed by dihydrofolate reductase: folA.
* Folinic acid <=> 5,10-Methenyltetrahydrofolate. ATP + Folinic acid + H+ <=> ADP + Orthophosphate + 5,10-Methenyltetrahydrofolate (R02301, EC 6.3.3.2). Catalysed by 5-formyltetrahydrofolate cyclo-ligase: NCTC12871_01002.
* Tetrahydrofolate <=> 10-Formyltetrahydrofolate. L-Methionyl-tRNA + 10-Formyltetrahydrofolate <=> Tetrahydrofolate + N-Formylmethionyl-tRNA (R03940, EC 2.1.2.9). Catalysed by methionyl-tRNA formyltransferase: fmt (NCTC12871_00945).
* Folate <=> Tetrahydrofolate. Tetrahydrofolate + 2 NADP+ <=> Folate + 2 NADPH + 2 H+ (R00940, EC 1.5.1.3). Catalysed by dihydrofolate reductase: folA.
* Dihydrofolate <=> Folate. Dihydrofolate + NADP+ <=> Folate + NADPH + H+ (R02236, EC 1.5.1.3). Catalysed by dihydrofolate reductase: folA.
* Thiosulfate <=> Sulfite. Thiosulfate + Cyanide ion <=> Sulfite + Thiocyanate (R01931, EC 2.8.1.1). Catalysed by thiosulfate sulfurtransferase: glpE (NCTC12871_00919).
* P1,P4-Bis(5'-adenosyl)tetraphosphate <=> ADP. P1,P4-Bis(5'-adenosyl)tetraphosphate + H2O <=> 2 ADP (R00125, EC 3.6.1.41). Catalysed by bis(5'-nucleosyl)-tetraphosphatase (symmetrical): apaH (NCTC12871_00786).
* AMP <=> Adenine. AMP + H2O <=> Adenine + D-Ribose 5-phosphate (R00182, EC 3.2.2.4). Catalysed by pyrimidine/purine-5'-nucleotide nucleosidase: ygdH (NCTC12871_01585).
* Adenosine <=> Adenine. Adenosine + Orthophosphate <=> Adenine + alpha-D-Ribose 1-phosphate (R01561, EC 2.4.2.1). Catalysed by purine-nucleoside phosphorylase: deoD; purine-nucleoside/S-methyl-5'-thioadenosine phosphorylase / adenosine deaminase: yfiH.
* AMP <=> Adenine. AMP + Diphosphate <=> Adenine + 5-Phospho-alpha-D-ribose 1-diphosphate (R00190, EC 2.4.2.7). Catalysed by adenine phosphoribosyltransferase: apt (NCTC12871_00097).
* ATP <=> AMP. ATP + H2O <=> AMP + Diphosphate (R00087, EC 3.6.1.9). Catalysed by nucleoside triphosphate diphosphatase: mazG.
* ATP <=> 3',5'-Cyclic AMP. ATP <=> 3',5'-Cyclic AMP + Diphosphate (R00089, EC 4.6.1.1). Catalysed by adenylate cyclase, class 1: cyaA.
* 3',5'-Cyclic AMP <=> AMP. 3',5'-Cyclic AMP + H2O <=> AMP (R00191, EC 3.1.4.53). Catalysed by 3',5'-cyclic-AMP phosphodiesterase: cpdA (NCTC12871_01628).
* dATP <=> dADP. dATP + Pyruvate <=> dADP + Phosphoenolpyruvate (R01138, EC 2.7.1.40). Catalysed by pyruvate kinase: pykA.
* dADP <=> dAMP. ATP + dAMP <=> ADP + dADP (R01547, EC 2.7.4.3). Catalysed by adenylate kinase: adk.
* dAMP <=> Deoxyadenosine. dAMP + H2O <=> Deoxyadenosine + Orthophosphate (R02088, EC 3.1.3.5). Catalysed by 5'/3'-nucleotidase: surE; 5'-nucleotidase / UDP-sugar diphosphatase: ushA_1, ushA_2.
* Deoxyadenosine <=> Adenine. Deoxyadenosine + Orthophosphate <=> Adenine + 2-Deoxy-D-ribose 1-phosphate (R02557, EC 2.4.2.1). Catalysed by purine-nucleoside phosphorylase: deoD.
* ATP <=> dATP. ATP + Formate <=> dATP + CO2 + H2O (R11634, EC 1.1.98.6). Catalysed by ribonucleoside-triphosphate reductase (formate): nrdD.
* 1-(5'-Phosphoribosyl)-5-amino-4-imidazolecarboxamide <=> 5-Amino-4-imidazolecarboxyamide. 1-(5'-Phosphoribosyl)-5-amino-4-imidazolecarboxamide + Diphosphate <=> 5-Amino-4-imidazolecarboxyamide + 5-Phospho-alpha-D-ribose 1-diphosphate (R04378, EC 2.4.2.7). Catalysed by adenine phosphoribosyltransferase: apt.
* Hypoxanthine <=> Deoxyinosine. Deoxyinosine + Orthophosphate <=> Hypoxanthine + 2-Deoxy-D-ribose 1-phosphate (R02748, EC 2.4.2.1). Catalysed by purine-nucleoside phosphorylase: deoD.
* IMP <=> Hypoxanthine. IMP + Diphosphate <=> Hypoxanthine + 5-Phospho-alpha-D-ribose 1-diphosphate (R01132, EC 2.4.2.8). Catalysed by hypoxanthine phosphoribosyltransferase: hpt.
* Dimethylallyl diphosphate <=> tRNA containing 6-isopentenyladenosine. Dimethylallyl diphosphate + tRNA adenine <=> Diphosphate + tRNA containing 6-isopentenyladenosine (R01122, EC 2.5.1.75). Catalysed by tRNA dimethylallyltransferase: miaA (NCTC12871_00070).
* 3-Methyl-2-oxobutanoic acid <=> L-Valine. L-Valine + Pyruvate <=> 3-Methyl-2-oxobutanoic acid + L-Alanine (R01215, EC 2.6.1.66). Catalysed by alanine-synthesizing transaminase: NCTC12871_01276.
* 2-Oxobutanoate <=> Propanoyl-CoA. 2-Oxobutanoate + CoA <=> Propanoyl-CoA + Formate (R06987, EC 2.3.1.54). Catalysed by formate C-acetyltransferase: pflB.
* D-Fructose 1-phosphate <=> Glycerone phosphate. D-Fructose 1-phosphate <=> Glycerone phosphate + D-Glyceraldehyde (R02568, EC 4.1.2.13). Catalysed by fructose-bisphosphate aldolase, class II: fbaA.
* D-Fructose 1-phosphate <=> D-Fructose 1,6-bisphosphate. ATP + D-Fructose 1-phosphate <=> ADP + D-Fructose 1,6-bisphosphate (R13203, EC 2.7.1.56). Catalysed by 1-phosphofructokinase: fruK (NCTC12871_00955).
* D-Mannose <=> D-Mannose 6-phosphate. Protein N(pi)-phospho-L-histidine + D-Mannose <=> Protein histidine + D-Mannose 6-phosphate (R02630, EC 2.7.1.191). Catalysed by mannose PTS system EIIAB component: manX (NCTC12871_01377); mannose PTS system EIIC component: manY (NCTC12871_01378); mannose PTS system EIID component: manZ (NCTC12871_01379).
* D-Fructose <=> D-Fructose 1-phosphate. Protein N(pi)-phospho-L-histidine + D-Fructose <=> Protein histidine + D-Fructose 1-phosphate (R03232, EC 2.7.1.202). Catalysed by fructose PTS system EIIBC or EIIC component: fruA_2 (NCTC12871_00956).
* alpha-D-Glucose 6-phosphate <=> alpha-D-Glucose. Protein N(pi)-phospho-L-histidine + D-Glucose <=> Protein histidine + alpha-D-Glucose 6-phosphate (R02738, EC 2.7.1.199). Catalysed by sugar PTS system EIIA component: crr (NCTC12871_00332).
* CTP <=> CMP. CTP + H2O <=> CMP + Diphosphate (R00515, EC 3.6.1.9). Catalysed by nucleoside triphosphate diphosphatase: mazG.
* CMP <=> Cytosine. CMP + H2O <=> Cytosine + D-Ribose 5-phosphate (R00510, EC 3.2.2.10). Catalysed by pyrimidine/purine-5'-nucleotide nucleosidase: ygdH.
* CMP <=> Cytidine. CMP + H2O <=> Cytidine + Orthophosphate (R00511, EC 3.1.3.5, 3.1.3.-). Catalysed by 5'/3'-nucleotidase: surE; pyrimidine 5'-nucleotidase: yjjG (NCTC12871_00334); 5'-nucleotidase / UDP-sugar diphosphatase: ushA_1, ushA_2.
* Cytidine <=> Uridine. Cytidine + H2O <=> Uridine + Ammonia (R01878, EC 3.5.4.5). Catalysed by cytidine deaminase: cdd (NCTC12871_01687).
* CMP <=> Cytidine. ATP + Cytidine <=> ADP + CMP (R00513, EC 2.7.1.48). Catalysed by uridine kinase: udk (NCTC12871_00274).
* CMP <=> Cytidine. UTP + Cytidine <=> UDP + CMP (R00516). Catalysed by uridine kinase: udk.
* CMP <=> Cytidine. GTP + Cytidine <=> GDP + CMP (R00517, EC 2.7.1.48). Catalysed by uridine kinase: udk.
* CMP <=> Cytidine. dATP + Cytidine <=> dADP + CMP (R01548). Catalysed by uridine kinase: udk.
* CMP <=> Cytidine. dGTP + Cytidine <=> dGDP + CMP (R02091). Catalysed by uridine kinase: udk.
* CMP <=> Cytidine. dCTP + Cytidine <=> dCDP + CMP (R02371). Catalysed by uridine kinase: udk.
* CMP <=> Cytidine. dUTP + Cytidine <=> dUDP + CMP (R02372). Catalysed by uridine kinase: udk.
* CDP <=> CMP. ATP + CMP <=> ADP + CDP (R00512, EC 2.7.4.25). Catalysed by CMP/dCMP kinase: cmk (NCTC12871_00337).
* dCTP <=> dUTP. dCTP + H2O <=> dUTP + Ammonia (R02325, EC 3.5.4.13). Catalysed by dCTP deaminase: dcd (NCTC12871_00275).
* dUDP <=> dUMP. ATP + dUMP <=> ADP + dUDP (R02098, EC 2.7.4.9). Catalysed by dTMP kinase: tmk.
* dUTP <=> UTP. UTP + Formate <=> dUTP + CO2 + H2O (R11635, EC 1.1.98.6). Catalysed by ribonucleoside-triphosphate reductase (formate): nrdD.
* CTP <=> dCTP. CTP + Formate <=> dCTP + CO2 + H2O (R11636, EC 1.1.98.6). Catalysed by ribonucleoside-triphosphate reductase (formate): nrdD.
* L-Serine <=> Dehydroalanine. L-Serine <=> Dehydroalanine + H2O (R00590, EC 4.3.1.17). Catalysed by L-serine dehydratase: sdaA.
* L-Serine <=> 5,10-Methylenetetrahydromethanopterin. L-Serine + 5,6,7,8-Tetrahydromethanopterin <=> 5,10-Methylenetetrahydromethanopterin + Glycine + H2O (R09099, EC 2.1.2.1). Catalysed by glycine hydroxymethyltransferase: glyA.
* Chitobiose <=> N-Acetyl-D-glucosamine. Chitobiose + H2O <=> 2 N-Acetyl-D-glucosamine (R00022, EC 3.2.1.52). Catalysed by beta-N-acetylhexosaminidase: nagZ (NCTC12871_01331).
* Uroporphyrinogen I <=> Coproporphyrinogen I. Uroporphyrinogen I <=> Coproporphyrinogen I + 4 CO2 (R04972, EC 4.1.1.37). Catalysed by uroporphyrinogen decarboxylase: hemE.
* alpha-D-Ribose 1-phosphate <=> D-Ribose 5-phosphate (R01057, EC 5.4.2.7). Catalysed by phosphopentomutase: deoB (NCTC12871_00428).
* UMP <=> UTP. UTP + H2O <=> UMP + Diphosphate (R00662, EC 3.6.1.9). Catalysed by nucleoside triphosphate diphosphatase: mazG.
* UMP <=> Uridine. UMP + H2O <=> Uridine + Orthophosphate (R00963, EC 3.1.3.5, 3.1.3.-). Catalysed by 5'/3'-nucleotidase: surE; pyrimidine 5'-nucleotidase: yjjG; 5'-nucleotidase / UDP-sugar diphosphatase: ushA_1, ushA_2.
* UMP <=> Uracil. UMP + Diphosphate <=> Uracil + 5-Phospho-alpha-D-ribose 1-diphosphate (R00966, EC 2.4.2.9). Catalysed by uracil phosphoribosyltransferase: upp (NCTC12871_00775); pyrimidine operon attenuation protein / uracil phosphoribosyltransferase: pyrR (NCTC12871_00471).

This pathway is Metabolic pathways - Actinobacillus delphinicola.
KEGG pathway adp01100
